One subsystem of Model Exported from COBRA Toolbox (emilpaulitz/PCM), a genome-scale metabolic model of an organism or community that the file does not name: 5 reactions and 1 gene.

- H2O, water + NAD+ + 0.00900115 prot_Q94A82 -> Adenosine 5-monophosphate + 2 H+, proton + Nicotinamide D-ribonucleotide in the chloroplast. NAD+ phosphohydrolase (EC 3.6.1.22, 3.6.1.9), encoded by At5g20070. Imported from aragem model, gpr from Uniprot
- H2O, water + H+, proton + Nicotinamide + 0.447505 prot_standard -> Nicotinate + Ammonia in the chloroplast. nicotinamide amidohydrolase (EC 3.5.1.19), no gene assigned. Evidence and GPR from Uniprot or BRENDA
- H2O, water + Adenosine 5-triphosphate + Nicotinate + 5-Phosphoribosyl 1-pyrophosphate + 0.447505 prot_standard -> Adenosine 5-diphosphate + Orthophosphate + Diphosphate, Pyrophosphate + H+, proton + Nicotinic acid ribonucleotide in the chloroplast. 5-phospho-alpha-D-ribose 1-diphosphate:nicotinate ligase (ADP, diphosphate-forming) (EC 6.3.4.21), no gene assigned. Evidence and GPR from Uniprot or BRENDA
- Adenosine 5-triphosphate + H+, proton + Nicotinic acid ribonucleotide + 0.447505 prot_standard -> Diphosphate, Pyrophosphate + Deamino-NAD+ in the chloroplast. ATP:nicotinamide-nucleotide adenylyltransferase (EC 2.7.7.1, 2.7.7.18), no gene assigned. Evidence and GPR from Uniprot or BRENDA
- H2O, water + Adenosine 5-triphosphate + Glutamine + Deamino-NAD+ + 0.447505 prot_standard -> Adenosine 5-monophosphate + Diphosphate, Pyrophosphate + Glutamate + H+, proton + NAD+ in the chloroplast. deamido-NAD+:L-glutamine amido-ligase (AMP-forming) (EC 6.3.5.1), no gene assigned. Evidence and GPR from Uniprot or BRENDA

Subsystem: MetaCyc:NAD salvage (plants)